One subsystem of 1249654.3 (emmamglass/PATHGENN), a genome-scale metabolic model of Ehrlichia chaffeensis str. Osceola: 14 reactions and 9 genes.
The model file names no subsystems; reactions are grouped by the subsystem or pathway that their identifiers have in BiGG, VMH, KEGG or MetaCyc, so a group may be only a fragment of its pathway.
The model names genes by KEGG entries, such as lagg:B0E33_10030. These are probably homologs, not this organism's own genes.

- 4-Guanidinobutanamide + H2O → 4-Guanidinobutanoate + NH3 in the cytosol. 4-Guanidinobutanamide amidohydrolase (EC 3.5.1.4), encoded by lagg:B0E33_10030.
- L-Glutamate5-semialdehyde + H2O + NAD ⇌ NADH + L-Glutamate + 2 H+ in the cytosol. L-Glutamate 5-semialdehyde:NAD+ oxidoreductase (EC 1.2.1.88, 1.5.1.12), encoded by echl:ECHLIB_0466.
- N-Acetylornithine + 2-Oxoglutarate ⇌ L-Glutamate + 2-Acetamido-5-oxopentanoate in the cytosol. 2-N-acetyl-L-ornithine:2-oxoglutarate 5-aminotransferase (EC 2.6.1.11), encoded by ech:ECH_0886.
- (2S,4R)-2-amino-4-hydroxypentanedioate + 2-Oxoglutarate ⇌ (2R)-2-hydroxy-4-oxopentanedioate + L-Glutamate in the cytosol. L-erythro-4-Hydroxyglutamate:2-oxoglutarate aminotransferase (EC 2.6.1.1, 2.6.1.23), encoded by ech:ECH_0732.
- L-Glutamate + N-Acetylornithine ⇌ Ornithine + N-Acetyl-L-glutamate in the cytosol. 2-N-acetyl-L-ornithine:L-glutamate N-acetyltransferase (EC 2.3.1.35), encoded by ech:ECH_0676.
- Ornithine + Carbamoylphosphate → Citrulline + Phosphate + H+ in the cytosol. Carbamoyl-phosphate:L-ornithine carbamoyltransferase (EC 2.1.3.3), encoded by ech:ECH_0077.
- N-Acetyl-L-glutamate + ATP ⇌ n-acetylglutamyl-phosphate + ADP in the cytosol. ACETYLGLUTKIN-RXN (EC 2.7.2.8), encoded by ech:ECH_0594.
- NADPH + H+ + n-acetylglutamyl-phosphate ⇌ 2-Acetamido-5-oxopentanoate + NADP + Phosphate in the cytosol. N-Acetyl-G-Glutamyl-Phosphate Reductase, Irreversible, Mitochondrial (EC 1.2.1.38), encoded by ech:ECH_1017.
- Acetyl-CoA + L-Glutamate → CoA + H+ + N-Acetyl-L-glutamate in the cytosol. Amino-Acid N-Acetyltransferase (EC 2.3.1.1), encoded by ech:ECH_0676.
- 4-Hydroxy-L-glutamate + NADH + 2 H+ ⇌ L-4-Hydroxyglutamatesemialdehyde + H2O + NAD in the cytosol. L-erythro-4-Hydroxyglutamate:NAD+ oxidoreductase (EC 1.5.1.12, 1.5.99.8), encoded by echl:ECHLIB_0466.
- L-Proline + NADP ⇌ NADPH + 2 H+ + 1-Pyrroline-5-carboxylate in the cytosol. 1-pyrroline-5-carboxylate reductase (EC 1.5.1.2), encoded by ech:ECH_0013.
- NAD + L-Proline ⇌ NADH + 2 H+ + 1-Pyrroline-5-carboxylate in the cytosol. 1-pyrroline-5-carboxylate reductase (EC 1.5.1.2), encoded by ech:ECH_0013.
- trans-4-Hydroxy-L-proline + NAD ⇌ 3-Hydroxy-L-1-pyrroline-5-carboxylate + NADH + 2 H+ in the cytosol. HPROa (EC 1.5.1.2), encoded by ech:ECH_0013.
- NADP + trans-4-Hydroxy-L-proline ⇌ NADPH + 2 H+ + 3-Hydroxy-L-1-pyrroline-5-carboxylate in the cytosol. L-hydroxyproline dehydrogenase (NADP) (EC 1.5.1.2), encoded by ech:ECH_0013.

Genes: lagg:B0E33_10030, ech:ECH_0077, ech:ECH_0594, ech:ECH_1017, echl:ECHLIB_0466, ech:ECH_0886, ech:ECH_0013, ech:ECH_0732, ech:ECH_0676

Subsystem: Arginine and proline metabolism